Purine metabolism in Homo sapiens (part 2 of 2)
Subsystem of ecModel_batch (SysBioChalmers/EnzymeConstrained_humanModels), a genome-scale metabolic model of Homo sapiens. It holds 411 reactions and 94 genes.

- AMP [cytosol] + PPi [cytosol] + 0.02924 prot_P07741 [extracellular] -> adenine [cytosol] + PRPP [cytosol]. (No1), encoded by APRT.
- AMP + PPi + 0.02924 prot_P07741 -> adenine + PRPP in the extracellular. (No1), encoded by APRT.
- adenine + PRPP + 9.9206e-05 prot_P07741 -> AMP + PPi in the extracellular. (reversible) (No1), encoded by APRT.
- GDP + H2O -> pmet_HMR_4134 in the extracellular. (arm), encoded by ENTPD2 or ENTPD1 or CANT1 or ENTPD5 or ENTPD8 or ENTPD4 or ENTPD6.
- 0.030864 prot_Q9Y5L3 + pmet_HMR_4134 -> GMP + H+ + Pi in the extracellular. (No1), encoded by ENTPD2.
- GMP + H2O -> pmet_HMR_4450 in the extracellular. (arm), encoded by NT5C2 or NT5C3A or NT5C or NT5C3B or RBAK or NT5M.
- 9.6117e-07 prot_P49902 + pmet_HMR_4450 -> guanosine + Pi in the extracellular. (No1), encoded by NT5C2.
- 9.6117e-07 prot_Q9H0P0 + pmet_HMR_4450 -> guanosine + Pi in the extracellular. (No2), encoded by NT5C3A.
- 2.8607e-07 prot_Q8TCD5 + pmet_HMR_4450 -> guanosine + Pi in the extracellular. (No3), encoded by NT5C.
- 9.6117e-07 prot_Q969T7 + pmet_HMR_4450 -> guanosine + Pi in the extracellular. (No4), encoded by NT5C3B.
- 2.8607e-07 prot_Q9NYW8 + pmet_HMR_4450 -> guanosine + Pi in the extracellular. (No5), encoded by RBAK.
- 2.8607e-07 prot_Q9NPB1 + pmet_HMR_4450 -> guanosine + Pi in the extracellular. (No6), encoded by NT5M.
- 2.6787e-06 prot_P49961 + pmet_HMR_4134 -> GMP + H+ + Pi in the extracellular. (No2), encoded by ENTPD1.
- 1.1671e-06 prot_Q8WVQ1 + pmet_HMR_4134 -> GMP + H+ + Pi in the extracellular. (No3), encoded by CANT1.
- 7.2527e-08 prot_O75356 + pmet_HMR_4134 -> GMP + H+ + Pi in the extracellular. (No4), encoded by ENTPD5.
- 2.6787e-06 prot_Q5MY95 + pmet_HMR_4134 -> GMP + H+ + Pi in the extracellular. (No5), encoded by ENTPD8.
- 1.1671e-06 prot_Q9Y227 + pmet_HMR_4134 -> GMP + H+ + Pi in the extracellular. (No6), encoded by ENTPD4.
- 1.1671e-06 prot_O75354 + pmet_HMR_4134 -> GMP + H+ + Pi in the extracellular. (No7), encoded by ENTPD6.
- ADP [mitochondria] + GDP [mitochondria] + 2.1368e-06 prot_Q16774 [extracellular] -> ATP [mitochondria] + GMP [mitochondria]. (No1), encoded by GUK1.
- ADP + GMP + H+ -> ATP + guanosine in the mitochondria. HMR_4451 (EC 2.7.1.73), no gene assigned.
- ATP [mitochondria] + GMP [mitochondria] + 1.8519e-07 prot_Q16774 [extracellular] -> ADP [mitochondria] + GDP [mitochondria]. (reversible) (No1), encoded by GUK1.
- GTP [cytosol] + H2O [cytosol] + 4.2735e-07 prot_Q9BY32 [extracellular] -> GMP [cytosol] + H+ [cytosol] + PPi [cytosol]. (No1), encoded by ITPA.
- GDP [cytosol] + H+ [cytosol] + PEP [cytosol] + 2.5253e-06 prot_P14618 [extracellular] -> GTP [cytosol] + pyruvate [cytosol]. (No1), encoded by PKM.
- H2O + ITP -> pmet_HMR_4290 in the extracellular. (arm), encoded by ENTPD1 or ENTPD8.
- 2.638e-06 prot_P49961 + pmet_HMR_4290 -> H+ + IDP + Pi in the extracellular. (No1), encoded by ENTPD1.
- 2.638e-06 prot_Q5MY95 + pmet_HMR_4290 -> H+ + IDP + Pi in the extracellular. (No2), encoded by ENTPD8.
- ATP + thioredoxin -> pmet_HMR_4611 in the cytosol. (arm), encoded by (TXN2 or TXN) and RRM2B and RRM1 and RRM2.
- pmet_HMR_4611 [cytosol] + 0.00095785 prot_Q99757 [extracellular] -> dATP [cytosol] + H2O [cytosol] + oxidized thioredoxin [cytosol]. (No1), encoded by TXN2.
- dATP [cytosol] + glucose [cytosol] + 2.7503e-06 prot_P52789 [extracellular] -> dADP [cytosol] + glucose-6-phosphate [cytosol] + H+ [cytosol]. (No1), encoded by HK2.
- dADP [cytosol] + H+ [cytosol] + PEP [cytosol] + 2.3501e-07 prot_P14618 [extracellular] -> dATP [cytosol] + pyruvate [cytosol]. (No1), encoded by PKM.
- dATP [cytosol] + fructose [cytosol] + 2.7503e-06 prot_P52789 [extracellular] -> dADP [cytosol] + fructose-6-phosphate [cytosol] + H+ [cytosol]. (No1), encoded by HK2.
- ADP + dADP -> pmet_HMR_4480 in the cytosol. (arm), encoded by AK2 or ACADVL or AK6 or ACOX3 or AK1 or ACADM or AK3 or ACAD8 or AK9 or AK4 or ACAD9.
- 3.5476e-07 prot_P54819 [extracellular] + pmet_HMR_4480 [cytosol] -> ATP [cytosol] + dAMP [cytosol]. (No1), encoded by AK2.
- dAMP + H2O -> pmet_HMR_4632 in the cytosol. (arm), encoded by NT5C2 or NT5C3A or NT5C or NT5C3B or RBAK or NT5M.
- 9.6117e-07 prot_P49902 [extracellular] + pmet_HMR_4632 [cytosol] -> deoxyadenosine [cytosol] + Pi [cytosol]. (No1), encoded by NT5C2.
- 9.6117e-07 prot_Q9H0P0 [extracellular] + pmet_HMR_4632 [cytosol] -> deoxyadenosine [cytosol] + Pi [cytosol]. (No2), encoded by NT5C3A.
- 2.8607e-07 prot_Q8TCD5 [extracellular] + pmet_HMR_4632 [cytosol] -> deoxyadenosine [cytosol] + Pi [cytosol]. (No3), encoded by NT5C.
- 9.6117e-07 prot_Q969T7 [extracellular] + pmet_HMR_4632 [cytosol] -> deoxyadenosine [cytosol] + Pi [cytosol]. (No4), encoded by NT5C3B.
- 2.8607e-07 prot_Q9NYW8 [extracellular] + pmet_HMR_4632 [cytosol] -> deoxyadenosine [cytosol] + Pi [cytosol]. (No5), encoded by RBAK.
- 2.8607e-07 prot_Q9NPB1 [extracellular] + pmet_HMR_4632 [cytosol] -> deoxyadenosine [cytosol] + Pi [cytosol]. (No6), encoded by NT5M.
- ATP + dAMP -> pmet_HMR_4480_REV in the cytosol. (reversible) (arm), encoded by AK2 or ACADVL or AK6 or ACOX3 or AK1 or ACADM or AK3 or ACAD8 or AK9 or AK4 or ACAD9.
- 3.1584e-07 prot_P54819 [extracellular] + pmet_HMR_4480_REV [cytosol] -> ADP [cytosol] + dADP [cytosol]. (reversible) (No1), encoded by AK2.
- ATP + dADP -> pmet_HMR_4044_REV in the cytosol. (reversible) (arm), encoded by NME1-NME2 or NME3 or NME4 or NME7 or NME6 or NME1 or NME2.
- 1.0522e-06 prot_Q13232 [extracellular] + pmet_HMR_4044_REV [cytosol] -> ADP [cytosol] + dATP [cytosol]. (reversible) (No1), encoded by NME3.
- dATP [cytosol] + mannose [cytosol] + 2.7503e-06 prot_P52789 [extracellular] -> dADP [cytosol] + H+ [cytosol] + mannose-6-phosphate [cytosol]. (No1), encoded by HK2.
- dATP [cytosol] + glucosamine [cytosol] + 2.7503e-06 prot_P52789 [extracellular] -> dADP [cytosol] + glucosamine-6-phosphate [cytosol] + H+ [cytosol]. (No1), encoded by HK2.
- ADP + dATP -> pmet_HMR_4044 in the cytosol. (arm), encoded by NME1-NME2 or NME3 or NME4 or NME7 or NME6 or NME1 or NME2.
- 1.9841e-07 prot_Q13232 [extracellular] + pmet_HMR_4044 [cytosol] -> ATP [cytosol] + dADP [cytosol]. (No1), encoded by NME3.
- 1.9841e-07 prot_O00746 [extracellular] + pmet_HMR_4044 [cytosol] -> ATP [cytosol] + dADP [cytosol]. (No2), encoded by NME4.
- 1.9841e-07 prot_Q9Y5B8 [extracellular] + pmet_HMR_4044 [cytosol] -> ATP [cytosol] + dADP [cytosol]. (No3), encoded by NME7.
- 1.9841e-07 prot_O75414 [extracellular] + pmet_HMR_4044 [cytosol] -> ATP [cytosol] + dADP [cytosol]. (No4), encoded by NME6.
- 1.9841e-07 prot_P15531 [extracellular] + pmet_HMR_4044 [cytosol] -> ATP [cytosol] + dADP [cytosol]. (No5), encoded by NME1.
- 1.9841e-07 prot_P22392 [extracellular] + pmet_HMR_4044 [cytosol] -> ATP [cytosol] + dADP [cytosol]. (No6), encoded by NME2.
- 1.0522e-06 prot_O00746 [extracellular] + pmet_HMR_4044_REV [cytosol] -> ADP [cytosol] + dATP [cytosol]. (reversible) (No2), encoded by NME4.
- 1.0522e-06 prot_Q9Y5B8 [extracellular] + pmet_HMR_4044_REV [cytosol] -> ADP [cytosol] + dATP [cytosol]. (reversible) (No3), encoded by NME7.
- 1.0522e-06 prot_O75414 [extracellular] + pmet_HMR_4044_REV [cytosol] -> ADP [cytosol] + dATP [cytosol]. (reversible) (No4), encoded by NME6.
- 1.0522e-06 prot_P15531 [extracellular] + pmet_HMR_4044_REV [cytosol] -> ADP [cytosol] + dATP [cytosol]. (reversible) (No5), encoded by NME1.
- 1.0522e-06 prot_P22392 [extracellular] + pmet_HMR_4044_REV [cytosol] -> ADP [cytosol] + dATP [cytosol]. (reversible) (No6), encoded by NME2.
- 6.825e-06 prot_P49748 [extracellular] + pmet_HMR_4480_REV [cytosol] -> ADP [cytosol] + dADP [cytosol]. (reversible) (No2), encoded by ACADVL.
- 3.1584e-07 prot_Q9Y3D8 [extracellular] + pmet_HMR_4480_REV [cytosol] -> ADP [cytosol] + dADP [cytosol]. (reversible) (No3), encoded by AK6.
- 12.8601 prot_O15254 [extracellular] + pmet_HMR_4480_REV [cytosol] -> ADP [cytosol] + dADP [cytosol]. (reversible) (No4), encoded by ACOX3.
- 3.1584e-07 prot_P00568 [extracellular] + pmet_HMR_4480_REV [cytosol] -> ADP [cytosol] + dADP [cytosol]. (reversible) (No5), encoded by AK1.
- 1.4468e-05 prot_P11310 [extracellular] + pmet_HMR_4480_REV [cytosol] -> ADP [cytosol] + dADP [cytosol]. (reversible) (No6), encoded by ACADM.
- 2.3742e-06 prot_Q9UIJ7 [extracellular] + pmet_HMR_4480_REV [cytosol] -> ADP [cytosol] + dADP [cytosol]. (reversible) (No7), encoded by AK3.
- 2.8637e-08 prot_Q9UKU7 [extracellular] + pmet_HMR_4480_REV [cytosol] -> ADP [cytosol] + dADP [cytosol]. (reversible) (No8), encoded by ACAD8.
- 5.5556e-07 prot_Q5TCS8 [extracellular] + pmet_HMR_4480_REV [cytosol] -> ADP [cytosol] + dADP [cytosol]. (reversible) (No9), encoded by AK9.
- 1.0522e-06 prot_P27144 [extracellular] + pmet_HMR_4480_REV [cytosol] -> ADP [cytosol] + dADP [cytosol]. (reversible) (No10), encoded by AK4.
- 2.8637e-08 prot_Q9H845 [extracellular] + pmet_HMR_4480_REV [cytosol] -> ADP [cytosol] + dADP [cytosol]. (reversible) (No11), encoded by ACAD9.
- pmet_HMR_4480 [cytosol] + 6.825e-06 prot_P49748 [extracellular] -> ATP [cytosol] + dAMP [cytosol]. (No2), encoded by ACADVL.
- 3.5476e-07 prot_Q9Y3D8 [extracellular] + pmet_HMR_4480 [cytosol] -> ATP [cytosol] + dAMP [cytosol]. (No3), encoded by AK6.
- pmet_HMR_4480 [cytosol] + 12.8601 prot_O15254 [extracellular] -> ATP [cytosol] + dAMP [cytosol]. (No4), encoded by ACOX3.
- 3.5476e-07 prot_P00568 [extracellular] + pmet_HMR_4480 [cytosol] -> ATP [cytosol] + dAMP [cytosol]. (No5), encoded by AK1.
- 1.4468e-05 prot_P11310 [extracellular] + pmet_HMR_4480 [cytosol] -> ATP [cytosol] + dAMP [cytosol]. (No6), encoded by ACADM.
- 2.3742e-06 prot_Q9UIJ7 [extracellular] + pmet_HMR_4480 [cytosol] -> ATP [cytosol] + dAMP [cytosol]. (No7), encoded by AK3.
- 2.8637e-08 prot_Q9UKU7 [extracellular] + pmet_HMR_4480 [cytosol] -> ATP [cytosol] + dAMP [cytosol]. (No8), encoded by ACAD8.
- 5.5556e-07 prot_Q5TCS8 [extracellular] + pmet_HMR_4480 [cytosol] -> ATP [cytosol] + dAMP [cytosol]. (No9), encoded by AK9.
- 1.9841e-07 prot_P27144 [extracellular] + pmet_HMR_4480 [cytosol] -> ATP [cytosol] + dAMP [cytosol]. (No10), encoded by AK4.
- 2.8637e-08 prot_Q9H845 [extracellular] + pmet_HMR_4480 [cytosol] -> ATP [cytosol] + dAMP [cytosol]. (No11), encoded by ACAD9.
- pmet_HMR_4611 [cytosol] + 0.00095785 prot_P10599 [extracellular] + 0.00095785 prot_P23921 [extracellular] + 0.00095785 prot_P31350 [extracellular] + 0.00095785 prot_Q7LG56 [extracellular] -> dATP [cytosol] + H2O [cytosol] + oxidized thioredoxin [cytosol]. (No2), encoded by TXN and RRM2B and RRM1 and RRM2.
- ADP + thioredoxin -> pmet_HMR_4612 in the cytosol. (arm), encoded by (TXN2 or TXN) and RRM2B and RRM1 and RRM2.
- 0.00095785 prot_Q99757 [extracellular] + pmet_HMR_4612 [cytosol] -> dADP [cytosol] + H2O [cytosol] + oxidized thioredoxin [cytosol]. (No1), encoded by TXN2.
- 0.00095785 prot_P10599 [extracellular] + 0.00095785 prot_P23921 [extracellular] + 0.00095785 prot_P31350 [extracellular] + 0.00095785 prot_Q7LG56 [extracellular] + pmet_HMR_4612 [cytosol] -> dADP [cytosol] + H2O [cytosol] + oxidized thioredoxin [cytosol]. (No2), encoded by TXN and RRM2B and RRM1 and RRM2.
- GTP + thioredoxin -> pmet_HMR_4614 in the cytosol. (arm), encoded by (TXN2 or TXN) and RRM2B and RRM1 and RRM2.
- 0.00095785 prot_Q99757 [extracellular] + pmet_HMR_4614 [cytosol] -> dGTP [cytosol] + H2O [cytosol] + oxidized thioredoxin [cytosol]. (No1), encoded by TXN2.
- 0.00095785 prot_P10599 [extracellular] + 0.00095785 prot_P23921 [extracellular] + 0.00095785 prot_P31350 [extracellular] + 0.00095785 prot_Q7LG56 [extracellular] + pmet_HMR_4614 [cytosol] -> dGTP [cytosol] + H2O [cytosol] + oxidized thioredoxin [cytosol]. (No2), encoded by TXN and RRM2B and RRM1 and RRM2.
- GDP + thioredoxin -> pmet_HMR_4615 in the cytosol. (arm), encoded by (TXN2 or TXN) and RRM2B and RRM1 and RRM2.
- 0.00095785 prot_Q99757 [extracellular] + pmet_HMR_4615 [cytosol] -> dGDP [cytosol] + H2O [cytosol] + oxidized thioredoxin [cytosol]. (No1), encoded by TXN2.
- 0.00095785 prot_P10599 [extracellular] + 0.00095785 prot_P23921 [extracellular] + 0.00095785 prot_P31350 [extracellular] + 0.00095785 prot_Q7LG56 [extracellular] + pmet_HMR_4615 [cytosol] -> dGDP [cytosol] + H2O [cytosol] + oxidized thioredoxin [cytosol]. (No2), encoded by TXN and RRM2B and RRM1 and RRM2.
- CTP + thioredoxin -> pmet_HMR_4617 in the cytosol. (arm), encoded by (TXN2 or TXN) and RRM2B and RRM1 and RRM2.
- 0.00095785 prot_Q99757 [extracellular] + pmet_HMR_4617 [cytosol] -> dCTP [cytosol] + H2O [cytosol] + oxidized thioredoxin [cytosol]. (No1), encoded by TXN2.
- 0.00095785 prot_P10599 [extracellular] + 0.00095785 prot_P23921 [extracellular] + 0.00095785 prot_P31350 [extracellular] + 0.00095785 prot_Q7LG56 [extracellular] + pmet_HMR_4617 [cytosol] -> dCTP [cytosol] + H2O [cytosol] + oxidized thioredoxin [cytosol]. (No2), encoded by TXN and RRM2B and RRM1 and RRM2.
- thioredoxin + UTP -> pmet_HMR_4618 in the cytosol. (arm), encoded by (TXN2 or TXN) and RRM2B and RRM1 and RRM2.
- 0.00095785 prot_Q99757 [extracellular] + pmet_HMR_4618 [cytosol] -> dUTP [cytosol] + H2O [cytosol] + oxidized thioredoxin [cytosol]. (No1), encoded by TXN2.
- 0.00095785 prot_P10599 [extracellular] + 0.00095785 prot_P23921 [extracellular] + 0.00095785 prot_P31350 [extracellular] + 0.00095785 prot_Q7LG56 [extracellular] + pmet_HMR_4618 [cytosol] -> dUTP [cytosol] + H2O [cytosol] + oxidized thioredoxin [cytosol]. (No2), encoded by TXN and RRM2B and RRM1 and RRM2.
- CDP + thioredoxin -> pmet_HMR_4619 in the cytosol. (arm), encoded by (TXN2 or TXN) and RRM2B and RRM1 and RRM2.
- 0.00095785 prot_Q99757 [extracellular] + pmet_HMR_4619 [cytosol] -> dCDP [cytosol] + H2O [cytosol] + oxidized thioredoxin [cytosol]. (No1), encoded by TXN2.
- 0.00095785 prot_P10599 [extracellular] + 0.00095785 prot_P23921 [extracellular] + 0.00095785 prot_P31350 [extracellular] + 0.00095785 prot_Q7LG56 [extracellular] + pmet_HMR_4619 [cytosol] -> dCDP [cytosol] + H2O [cytosol] + oxidized thioredoxin [cytosol]. (No2), encoded by TXN and RRM2B and RRM1 and RRM2.
- thioredoxin + UDP -> pmet_HMR_4621 in the cytosol. (arm), encoded by (TXN2 or TXN) and RRM2B and RRM1 and RRM2.
- 0.00095785 prot_Q99757 [extracellular] + pmet_HMR_4621 [cytosol] -> dUDP [cytosol] + H2O [cytosol] + oxidized thioredoxin [cytosol]. (No1), encoded by TXN2.
- 0.00095785 prot_P10599 [extracellular] + 0.00095785 prot_P23921 [extracellular] + 0.00095785 prot_P31350 [extracellular] + 0.00095785 prot_Q7LG56 [extracellular] + pmet_HMR_4621 [cytosol] -> dUDP [cytosol] + H2O [cytosol] + oxidized thioredoxin [cytosol]. (No2), encoded by TXN and RRM2B and RRM1 and RRM2.
- ATP [cytosol] + glutamine [cytosol] + H2O [cytosol] + N-formyl-GAR [cytosol] + 0.0055556 prot_O15067 [extracellular] -> 5-phosphoribosylformylglycinamidine [cytosol] + ADP [cytosol] + glutamate [cytosol] + H+ [cytosol] + Pi [cytosol]. (No1), encoded by PFAS.
- 5-phosphoribosylformylglycinamidine [cytosol] + ATP [cytosol] + 3.7037e-05 prot_P22102 [extracellular] -> ADP [cytosol] + AIR [cytosol] + 2 H+ [cytosol] + Pi [cytosol]. (No1), encoded by GART.
- AIR [cytosol] + CO2 [cytosol] + 3.6075e-06 prot_P22234 [extracellular] -> 5-phosphoribosyl-4-carboxy-5-aminoimidazole [cytosol] + H+ [cytosol]. (reversible) (No1), encoded by PAICS.
- 5-phosphoribosyl-4-carboxy-5-aminoimidazole [cytosol] + H+ [cytosol] + 6.9444e-06 prot_P22234 [extracellular] -> AIR [cytosol] + CO2 [cytosol]. (No1), encoded by PAICS.
- 5-phosphoribosyl-4-carboxy-5-aminoimidazole [cytosol] + aspartate [cytosol] + ATP [cytosol] + 6.9444e-06 prot_P22234 [extracellular] -> ADP [cytosol] + H+ [cytosol] + Pi [cytosol] + SAICAR [cytosol]. (No1), encoded by PAICS.
- GTP + uridine -> pmet_HMR_5301 in the cytosol. (arm), encoded by UCK1 or UCK2 or UCKL1.
- pmet_HMR_5301 [cytosol] + 8.6806e-05 prot_Q9HA47 [extracellular] -> GDP [cytosol] + H+ [cytosol] + UMP [cytosol]. (No1), encoded by UCK1.
- pmet_HMR_5301 [cytosol] + 8.6806e-05 prot_Q9BZX2 [extracellular] -> GDP [cytosol] + H+ [cytosol] + UMP [cytosol]. (No2), encoded by UCK2.
- pmet_HMR_5301 [cytosol] + 8.6806e-05 prot_Q9NWZ5 [extracellular] -> GDP [cytosol] + H+ [cytosol] + UMP [cytosol]. (No3), encoded by UCKL1.
- ADP-ribose + H2O -> pmet_HMR_7144 in the cytosol. (arm), encoded by TRPM2 or NUDT5 or ADPRM or NUDT9.
- pmet_HMR_7144 [cytosol] + 7.9365e-06 prot_O94759 [extracellular] -> AMP [cytosol] + 2 H+ [cytosol] + ribose-5-phosphate [cytosol]. (No1), encoded by TRPM2.
- pmet_HMR_7144 [cytosol] + 7.9365e-06 prot_Q9UKK9 [extracellular] -> AMP [cytosol] + 2 H+ [cytosol] + ribose-5-phosphate [cytosol]. (No2), encoded by NUDT5.
- pmet_HMR_7144 [cytosol] + 7.9365e-06 prot_Q3LIE5 [extracellular] -> AMP [cytosol] + 2 H+ [cytosol] + ribose-5-phosphate [cytosol]. (No3), encoded by ADPRM.
- pmet_HMR_7144 [cytosol] + 7.9365e-06 prot_Q9BW91 [extracellular] -> AMP [cytosol] + 2 H+ [cytosol] + ribose-5-phosphate [cytosol]. (No4), encoded by NUDT9.
- H2O [peroxisome] + hypoxanthine [peroxisome] + O2 [peroxisome] + 9.2593e-06 prot_P47989 [extracellular] -> H2O2 [peroxisome] + xanthine [peroxisome]. (No1), encoded by XDH.
- H2O [peroxisome] + NAD+ [peroxisome] + xanthine [peroxisome] + 1.5154e-05 prot_P47989 [extracellular] -> H+ [peroxisome] + NADH [peroxisome] + urate [peroxisome]. (No1), encoded by XDH.
- H2O [peroxisome] + O2 [peroxisome] + xanthine [peroxisome] + 1.5154e-05 prot_P47989 [extracellular] -> H2O2 [peroxisome] + urate [peroxisome]. (No1), encoded by XDH.
- ADP + GTP -> pmet_HMR_4016 in the cytosol. (arm), encoded by NME1-NME2 or NME3 or NME4 or NME7 or NME6 or NME1 or NME2.
- pmet_HMR_4016 [cytosol] + 5.623e-06 prot_Q13232 [extracellular] -> ATP [cytosol] + GDP [cytosol]. (No1), encoded by NME3.
- pmet_HMR_4016 [cytosol] + 5.623e-06 prot_O00746 [extracellular] -> ATP [cytosol] + GDP [cytosol]. (No2), encoded by NME4.
- pmet_HMR_4016 [cytosol] + 5.623e-06 prot_Q9Y5B8 [extracellular] -> ATP [cytosol] + GDP [cytosol]. (No3), encoded by NME7.
- pmet_HMR_4016 [cytosol] + 5.623e-06 prot_O75414 [extracellular] -> ATP [cytosol] + GDP [cytosol]. (No4), encoded by NME6.
- pmet_HMR_4016 [cytosol] + 5.623e-06 prot_P15531 [extracellular] -> ATP [cytosol] + GDP [cytosol]. (No5), encoded by NME1.
- pmet_HMR_4016 [cytosol] + 5.623e-06 prot_P22392 [extracellular] -> ATP [cytosol] + GDP [cytosol]. (No6), encoded by NME2.
- ADP + GTP -> pmet_HMR_4018 in the mitochondria. (arm), encoded by NME1-NME2 or NME3 or NME4 or NME7 or NME6 or NME1 or NME2.
- 5.623e-06 prot_Q13232 [extracellular] + pmet_HMR_4018 [mitochondria] -> ATP [mitochondria] + GDP [mitochondria]. (No1), encoded by NME3.
- 5.623e-06 prot_O00746 [extracellular] + pmet_HMR_4018 [mitochondria] -> ATP [mitochondria] + GDP [mitochondria]. (No2), encoded by NME4.
- 5.623e-06 prot_Q9Y5B8 [extracellular] + pmet_HMR_4018 [mitochondria] -> ATP [mitochondria] + GDP [mitochondria]. (No3), encoded by NME7.
- 5.623e-06 prot_O75414 [extracellular] + pmet_HMR_4018 [mitochondria] -> ATP [mitochondria] + GDP [mitochondria]. (No4), encoded by NME6.
- 5.623e-06 prot_P15531 [extracellular] + pmet_HMR_4018 [mitochondria] -> ATP [mitochondria] + GDP [mitochondria]. (No5), encoded by NME1.
- 5.623e-06 prot_P22392 [extracellular] + pmet_HMR_4018 [mitochondria] -> ATP [mitochondria] + GDP [mitochondria]. (No6), encoded by NME2.
- ADP + dATP -> pmet_HMR_4420 in the mitochondria. (arm), encoded by NME1-NME2 or NME3 or NME4 or NME7 or NME6 or NME1 or NME2.
- 1.9841e-07 prot_Q13232 [extracellular] + pmet_HMR_4420 [mitochondria] -> ATP [mitochondria] + dADP [mitochondria]. (No1), encoded by NME3.
- 1.9841e-07 prot_O00746 [extracellular] + pmet_HMR_4420 [mitochondria] -> ATP [mitochondria] + dADP [mitochondria]. (No2), encoded by NME4.
- 1.9841e-07 prot_Q9Y5B8 [extracellular] + pmet_HMR_4420 [mitochondria] -> ATP [mitochondria] + dADP [mitochondria]. (No3), encoded by NME7.
- 1.9841e-07 prot_O75414 [extracellular] + pmet_HMR_4420 [mitochondria] -> ATP [mitochondria] + dADP [mitochondria]. (No4), encoded by NME6.
- 1.9841e-07 prot_P15531 [extracellular] + pmet_HMR_4420 [mitochondria] -> ATP [mitochondria] + dADP [mitochondria]. (No5), encoded by NME1.
- 1.9841e-07 prot_P22392 [extracellular] + pmet_HMR_4420 [mitochondria] -> ATP [mitochondria] + dADP [mitochondria]. (No6), encoded by NME2.
- ADP + dGTP -> pmet_HMR_4572 in the mitochondria. (arm), encoded by NME1-NME2 or NME3 or NME4 or NME7 or NME6 or NME1 or NME2.
- 1.9841e-07 prot_Q13232 [extracellular] + pmet_HMR_4572 [mitochondria] -> ATP [mitochondria] + dGDP [mitochondria]. (No1), encoded by NME3.
- 1.9841e-07 prot_O00746 [extracellular] + pmet_HMR_4572 [mitochondria] -> ATP [mitochondria] + dGDP [mitochondria]. (No2), encoded by NME4.
- 1.9841e-07 prot_Q9Y5B8 [extracellular] + pmet_HMR_4572 [mitochondria] -> ATP [mitochondria] + dGDP [mitochondria]. (No3), encoded by NME7.
- 1.9841e-07 prot_O75414 [extracellular] + pmet_HMR_4572 [mitochondria] -> ATP [mitochondria] + dGDP [mitochondria]. (No4), encoded by NME6.
- 1.9841e-07 prot_P15531 [extracellular] + pmet_HMR_4572 [mitochondria] -> ATP [mitochondria] + dGDP [mitochondria]. (No5), encoded by NME1.
- 1.9841e-07 prot_P22392 [extracellular] + pmet_HMR_4572 [mitochondria] -> ATP [mitochondria] + dGDP [mitochondria]. (No6), encoded by NME2.
- AMP + ATP -> pmet_HMR_4002_REV in the cytosol. (reversible) (arm), encoded by AK2 or AK6 or AK1 or AK3 or AK9 or AK4 or TAF9.
- 3.1584e-07 prot_P54819 [extracellular] + pmet_HMR_4002_REV [cytosol] -> 2 ADP [cytosol]. (reversible) (No1), encoded by AK2.
- 3.1584e-07 prot_Q9Y3D8 [extracellular] + pmet_HMR_4002_REV [cytosol] -> 2 ADP [cytosol]. (reversible) (No2), encoded by AK6.
- 3.1584e-07 prot_P00568 [extracellular] + pmet_HMR_4002_REV [cytosol] -> 2 ADP [cytosol]. (reversible) (No3), encoded by AK1.
- 2.3742e-06 prot_Q9UIJ7 [extracellular] + pmet_HMR_4002_REV [cytosol] -> 2 ADP [cytosol]. (reversible) (No4), encoded by AK3.
- 1.0522e-06 prot_Q5TCS8 [extracellular] + pmet_HMR_4002_REV [cytosol] -> 2 ADP [cytosol]. (reversible) (No5), encoded by AK9.
- 1.0522e-06 prot_P27144 [extracellular] + pmet_HMR_4002_REV [cytosol] -> 2 ADP [cytosol]. (reversible) (No6), encoded by AK4.
- AMP + ATP -> pmet_HMR_4004_REV in the mitochondria. (reversible) (arm), encoded by AK2 or AK6 or AK1 or AK3 or AK9 or AK4 or TAF9.
- 3.1584e-07 prot_P54819 [extracellular] + pmet_HMR_4004_REV [mitochondria] -> 2 ADP [mitochondria]. (reversible) (No1), encoded by AK2.
- 3.1584e-07 prot_Q9Y3D8 [extracellular] + pmet_HMR_4004_REV [mitochondria] -> 2 ADP [mitochondria]. (reversible) (No2), encoded by AK6.
- 3.1584e-07 prot_P00568 [extracellular] + pmet_HMR_4004_REV [mitochondria] -> 2 ADP [mitochondria]. (reversible) (No3), encoded by AK1.
- 2.3742e-06 prot_Q9UIJ7 [extracellular] + pmet_HMR_4004_REV [mitochondria] -> 2 ADP [mitochondria]. (reversible) (No4), encoded by AK3.
- 1.0522e-06 prot_Q5TCS8 [extracellular] + pmet_HMR_4004_REV [mitochondria] -> 2 ADP [mitochondria]. (reversible) (No5), encoded by AK9.
- 1.0522e-06 prot_P27144 [extracellular] + pmet_HMR_4004_REV [mitochondria] -> 2 ADP [mitochondria]. (reversible) (No6), encoded by AK4.
- ATP + GDP -> pmet_HMR_4016_REV in the cytosol. (reversible) (arm), encoded by NME1-NME2 or NME3 or NME4 or NME7 or NME6 or NME1 or NME2.
- 1.0522e-06 prot_Q13232 [extracellular] + pmet_HMR_4016_REV [cytosol] -> ADP [cytosol] + GTP [cytosol]. (reversible) (No1), encoded by NME3.
- 1.0522e-06 prot_O00746 [extracellular] + pmet_HMR_4016_REV [cytosol] -> ADP [cytosol] + GTP [cytosol]. (reversible) (No2), encoded by NME4.
- 1.0522e-06 prot_Q9Y5B8 [extracellular] + pmet_HMR_4016_REV [cytosol] -> ADP [cytosol] + GTP [cytosol]. (reversible) (No3), encoded by NME7.
- 1.0522e-06 prot_O75414 [extracellular] + pmet_HMR_4016_REV [cytosol] -> ADP [cytosol] + GTP [cytosol]. (reversible) (No4), encoded by NME6.
- 1.0522e-06 prot_P15531 [extracellular] + pmet_HMR_4016_REV [cytosol] -> ADP [cytosol] + GTP [cytosol]. (reversible) (No5), encoded by NME1.
- 1.0522e-06 prot_P22392 [extracellular] + pmet_HMR_4016_REV [cytosol] -> ADP [cytosol] + GTP [cytosol]. (reversible) (No6), encoded by NME2.
- ATP + GDP -> pmet_HMR_4018_REV in the mitochondria. (reversible) (arm), encoded by NME1-NME2 or NME3 or NME4 or NME7 or NME6 or NME1 or NME2.
- 1.0522e-06 prot_Q13232 [extracellular] + pmet_HMR_4018_REV [mitochondria] -> ADP [mitochondria] + GTP [mitochondria]. (reversible) (No1), encoded by NME3.
- 1.0522e-06 prot_O00746 [extracellular] + pmet_HMR_4018_REV [mitochondria] -> ADP [mitochondria] + GTP [mitochondria]. (reversible) (No2), encoded by NME4.
- 1.0522e-06 prot_Q9Y5B8 [extracellular] + pmet_HMR_4018_REV [mitochondria] -> ADP [mitochondria] + GTP [mitochondria]. (reversible) (No3), encoded by NME7.
- 1.0522e-06 prot_O75414 [extracellular] + pmet_HMR_4018_REV [mitochondria] -> ADP [mitochondria] + GTP [mitochondria]. (reversible) (No4), encoded by NME6.
- 1.0522e-06 prot_P15531 [extracellular] + pmet_HMR_4018_REV [mitochondria] -> ADP [mitochondria] + GTP [mitochondria]. (reversible) (No5), encoded by NME1.
- 1.0522e-06 prot_P22392 [extracellular] + pmet_HMR_4018_REV [mitochondria] -> ADP [mitochondria] + GTP [mitochondria]. (reversible) (No6), encoded by NME2.
- glucose [cytosol] + ITP [cytosol] + 2.7503e-06 prot_P52789 [extracellular] -> glucose-6-phosphate [cytosol] + H+ [cytosol] + IDP [cytosol]. (No1), encoded by HK2.
- ATP + IDP -> pmet_HMR_4291_REV in the cytosol. (reversible) (arm), encoded by NME1-NME2 or NME3 or NME4 or NME7 or NME6 or NME1 or NME2.
- 1.0522e-06 prot_Q13232 [extracellular] + pmet_HMR_4291_REV [cytosol] -> ADP [cytosol] + ITP [cytosol]. (reversible) (No1), encoded by NME3.
- fructose [cytosol] + ITP [cytosol] + 2.7503e-06 prot_P52789 [extracellular] -> fructose-6-phosphate [cytosol] + H+ [cytosol] + IDP [cytosol]. (No1), encoded by HK2.
- ITP [cytosol] + mannose [cytosol] + 2.7503e-06 prot_P52789 [extracellular] -> H+ [cytosol] + IDP [cytosol] + mannose-6-phosphate [cytosol]. (No1), encoded by HK2.
- glucosamine [cytosol] + ITP [cytosol] + 2.7503e-06 prot_P52789 [extracellular] -> glucosamine-6-phosphate [cytosol] + H+ [cytosol] + IDP [cytosol]. (No1), encoded by HK2.
- ADP + ITP -> pmet_HMR_4291 in the cytosol. (arm), encoded by NME1-NME2 or NME3 or NME4 or NME7 or NME6 or NME1 or NME2.
- 1.9841e-07 prot_Q13232 [extracellular] + pmet_HMR_4291 [cytosol] -> ATP [cytosol] + IDP [cytosol]. (No1), encoded by NME3.
- 1.9841e-07 prot_O00746 [extracellular] + pmet_HMR_4291 [cytosol] -> ATP [cytosol] + IDP [cytosol]. (No2), encoded by NME4.
- 1.9841e-07 prot_Q9Y5B8 [extracellular] + pmet_HMR_4291 [cytosol] -> ATP [cytosol] + IDP [cytosol]. (No3), encoded by NME7.
- 1.9841e-07 prot_O75414 [extracellular] + pmet_HMR_4291 [cytosol] -> ATP [cytosol] + IDP [cytosol]. (No4), encoded by NME6.
- 1.9841e-07 prot_P15531 [extracellular] + pmet_HMR_4291 [cytosol] -> ATP [cytosol] + IDP [cytosol]. (No5), encoded by NME1.
- 1.9841e-07 prot_P22392 [extracellular] + pmet_HMR_4291 [cytosol] -> ATP [cytosol] + IDP [cytosol]. (No6), encoded by NME2.
- 1.0522e-06 prot_O00746 [extracellular] + pmet_HMR_4291_REV [cytosol] -> ADP [cytosol] + ITP [cytosol]. (reversible) (No2), encoded by NME4.
- 1.0522e-06 prot_Q9Y5B8 [extracellular] + pmet_HMR_4291_REV [cytosol] -> ADP [cytosol] + ITP [cytosol]. (reversible) (No3), encoded by NME7.
- 1.0522e-06 prot_O75414 [extracellular] + pmet_HMR_4291_REV [cytosol] -> ADP [cytosol] + ITP [cytosol]. (reversible) (No4), encoded by NME6.
- 1.0522e-06 prot_P15531 [extracellular] + pmet_HMR_4291_REV [cytosol] -> ADP [cytosol] + ITP [cytosol]. (reversible) (No5), encoded by NME1.
- 1.0522e-06 prot_P22392 [extracellular] + pmet_HMR_4291_REV [cytosol] -> ADP [cytosol] + ITP [cytosol]. (reversible) (No6), encoded by NME2.
- H2O2 + urate -> pmet_HMR_6603 in the extracellular. (arm), encoded by PRDX6 or PXDN.
- 2.9026e-07 prot_P30041 + pmet_HMR_6603 -> alloxan + 2 H+ + urea in the extracellular. (No1), encoded by PRDX6.
- alloxan + 2 H+ + urea -> pmet_HMR_6603_REV in the extracellular. (reversible) (arm), encoded by PRDX6 or PXDN.
- 1.3275e-08 prot_P30041 + pmet_HMR_6603_REV -> H2O2 + urate in the extracellular. (reversible) (No1), encoded by PRDX6.
- 2.0425e-05 prot_Q92626 + pmet_HMR_6603_REV -> H2O2 + urate in the extracellular. (reversible) (No2), encoded by PXDN.
- 4.5314e-05 prot_Q92626 + pmet_HMR_6603 -> alloxan + 2 H+ + urea in the extracellular. (No2), encoded by PXDN.